Path2Models BMID000000140664: Biosynthesis of unsaturated fatty acids
Organism: Thermoproteus tenax (strain ATCC 35583 / NBRC 100435 / JCM 9277 / Kra 1)
4 reactions and 4 genes.
The model assigns no subsystems; reactions are grouped by the KEGG pathway of their KEGG reaction, so a group may be only a fragment of its pathway. Arrows are two-way because the pipeline did not curate directions.

1. R07763, EC 1.1.1.100
   H(+) + 3-Oxostearoyl-[acp] + NADPH ⇌ 3-Hydroxyoctadecanoyl-[acp] + NADP(+)  (intracellular)
   Genes: TTX_RS00530 [TTX_0104] or TTX_RS03805 [TTX_0792] or TTX_RS09200 [TTX_1906]
   KEGG R07763

2. R07759, EC 1.1.1.-, 1.1.1.211, 1.1.1.330
   H(+) + 3-oxooctadecanoyl-CoA(4-) + NADPH ⇌ 3-hydroxyoctadecanoyl-CoA(4-) + NADP(+)  (intracellular)
   Genes: TTX_RS00530 [TTX_0104] or TTX_RS03805 [TTX_0792] or TTX_RS09200 [TTX_1906]
   KEGG R07759

3. Palmitoyl-CoA hydrolase, EC 3.1.2.2, 3.1.2.22
   H2O + palmitoyl-CoA ⇌ H(+) + palmitate + CoA  (intracellular)
   Genes: TTX_RS04940 [TTX_1025]
   KEGG R01274

4. Stearoyl-CoA hydrolase, EC 3.1.2.2, 3.1.2.20
   H2O + stearoyl-CoA(4-) ⇌ H(+) + CoA + stearate  (intracellular)
   KEGG R08174